Sphingolipid metabolism in Klebsiella quasipneumoniae 700603
Subsystem of AGORA2 Klebsiella quasipneumoniae 700603, a genome-scale metabolic model of Klebsiella quasipneumoniae 700603, version 2.01. It holds 13 reactions and 16 genes.
Reactions are grouped by the subsystem they have in other AGORA2 strains.

reaction | equation | compartment | EC | gene rule | PMID
N-Acetyl-D-galactosaminyl-(N-acetylneuraminyl)-D-galactosyl-D-glucosylceramide Hydrolase | N-Acetyl-D-galactosaminyl-1,4-beta-N-acetylneuraminyl-2,3-alpha-D- galactosyl-1,4-beta-D-glucosylceramide + Water <-> N-acetylneuraminate + GA2 | cytoplasm | - | KP700603_RS18570 or WP_004201601.1 or WP_004205431.1 or KP700603_RS07975 or KP700603_RS07165 | -
(N-Acetylneuraminyl)-D-galactosyl-D-glucosylceramide hydrolase | beta-D-Galactosyl-1,4-beta-D-glucosylceramide + N-acetylneuraminate <-> alpha-N-acetylneuraminosyl-(2->3)-beta-D-galactosyl-(1->4)-beta-D-glucosylceramide(1-) + Water | cytoplasm | - | KP700603_RS18570 or WP_004201601.1 or KP700603_RS07165 or KP700603_RS07975 or WP_004205431.1 | -
beta-D-Galactosyl-1,4-beta-D-glucosylceramide galactohydrolase | beta-D-Galactosyl-1,4-beta-D-glucosylceramide + Water <-> D-Galactose + D-glucosyl-N-acylsphingosine | cytoplasm | - | WP_004204758.1 or WP_032426069.1 or KP700603_RS05790 or KP700603_RS03205 or KP700603_RS10870 or KP700603_RS03605 | -
beta-D-Galactosyl-1,4-beta-D-glucosylceramide galactohydrolase | beta-D-Galactosyl-1,4-beta-D-glucosylceramide + Water <-> beta D-Galactose + D-glucosyl-N-acylsphingosine | cytoplasm | - | WP_004204758.1 or KP700603_RS03205 or WP_032426069.1 or KP700603_RS05790 or KP700603_RS10870 or KP700603_RS03605 | -
Phosphatidate Phosphatase | ceramide 1-phosphate(2-) + Water -> N-acylsphingosine + hydrogenphosphate | cytoplasm | 3.1.3.4 | WP_004203436.1 | -
Sphingomyelin Synthase (Homo Sapiens) | N-acylsphingosine + Phosphatidylcholine -> diglyceride + sphingomyelin betaine | cytoplasm | - | WP_004202077.1 | -
Sphingomyelin Phosphodiesterase | Water + sphingomyelin betaine -> choline phosphate(1-) + N-acylsphingosine + proton | cytoplasm | 3.1.4.12 | KP700603_RS03630 | -
S-Adenosyl-L-Methionine:Phosphodimethylethanolamine N-Methyltransferase | Phosphodimethylethanolamine + S-Adenosyl-L-methionine <-> S-Adenosyl-L-homocysteine + choline phosphate(1-) | cytoplasm | 2.1.1.103 | WP_004886808.1 | -
S-Adenosyl-L-Methionine:Methylethanolamine Phosphate N-Methyltransferase | N-methylethanolaminium phosphate(1-) + S-Adenosyl-L-methionine <-> Phosphodimethylethanolamine + S-Adenosyl-L-homocysteine + 2 proton | cytoplasm | 2.1.1.103 | WP_004886808.1 | -
Phosphatidate Phosphatase | Water + sphingosine 1-phosphate(1-) -> hydrogenphosphate + sphingosine(1+) | cytoplasm | 3.1.3.4 | WP_004203436.1 | -
Sialidase, Cytosol (Neu2) | N-acetylneuraminosyl-D-galactosyl-N-acetyl-D-galactosaminyl-(N-acetylneuraminosyl)-D-galactosyl-D-glucosylceramide dianion + Water -> N-acetylneuraminate + ganglioside GM1 | cytoplasm | - | WP_004201601.1 or KP700603_RS18570 or KP700603_RS07975 or WP_004205431.1 or KP700603_RS07165 | -
Serine C-Palmitoyltransferase | proton + Palmitoyl-CoA (n-C16:0CoA) + L-serine -> (2S)-1-hydroxy-3-oxooctadecan-2-aminium + Carbon dioxide + Coenzyme A | cytoplasm | 2.3.1.50 | WP_004201462.1 | -
3-Sn-Phosphatidate Phosphohydrolase Sphingolipid Metabolism | Water + (2S,3R)-2-azaniumyl-3-hydroxyoctadecyl phosphate -> hydrogenphosphate + sphinganine(1+) | cytoplasm | 3.1.3.4 | WP_004203436.1 | -

Genes: KP700603_RS18570, WP_004201601.1, WP_004205431.1, KP700603_RS07975, KP700603_RS07165, WP_004204758.1, WP_032426069.1, KP700603_RS05790, KP700603_RS03205, KP700603_RS10870, KP700603_RS03605, WP_004203436.1, KP700603_RS03630, WP_004201462.1, WP_004202077.1, WP_004886808.1